KBase model GCF_000828975.1: Cofactor and Prosthetic Group Biosynthesis
Organism: Burkholderiales bacterium GJ-E10
4 reactions and 4 genes.
The model file names no subsystems; reactions are grouped by the subsystem or pathway that their identifiers have in BiGG, VMH, KEGG or MetaCyc, so a group may be only a fragment of its pathway.

- S-Adenosyl-L-methionine + S + Dethiobiotin -> L-Methionine + H+ + BIOT + 5'-Deoxyadenosine in the cytosol. Biotin synthase (EC 2.8.1.6), encoded by E1O_RS07715.
- NADH + H+ + 2-C-methyl-D-erythritol2-4-cyclodiphosphate -> H2O + NAD + 1-Hydroxy-2-methyl-2-butenyl 4-diphosphate in the cytosol. 2C-methyl-D-erythritol 2,4 cyclodiphosphate dehydratase, encoded by E1O_RS04995.
- ATP + L-Tyrosine + L-Cysteine + 1-deoxy-D-xylulose5-phosphate -> H2O + CO2 + PPi + AMP + L-Alanine + 2 H+ + 4-Methyl-5--2-phosphoethyl-thiazole + 4-Hydroxy-benzylalcohol in the cytosol. thiazole phosphate synthesis, encoded by E1O_RS14385 and E1O_RS06595.
- S-Adenosyl-L-methionine + 2-Demethylmenaquinone 8 -> S-Adenosyl-homocysteine + H+ + Menaquinone 8 in the cytosol. S-adenosylmethione:2-demethylmenaquinone methyltransferase, no gene assigned.